One subsystem of neuropaea (SophiaSantos/DesignOptimizationMicrobialCommunities), a genome-scale metabolic model of an organism or community that the file does not name: 141 reactions.
The model file names no subsystems; reactions are grouped by the subsystem or pathway that their identifiers have in BiGG, VMH, KEGG or MetaCyc, so a group may be only a fragment of its pathway.

1. 1.0Hydrogensulfide(ext)<=>1.0Hydrogensulfide(perip)
   h2s_Hydrogen sulfide_H2S [extracellular space] <-> h2s_Hydrogen sulfide_H2S [periplasmic]

2. 1.0Hydrogensulfide(cytop)<=>1.0Hydrogensulfide(perip)
   h2s_Hydrogen sulfide_H2S [cytoplasmic] <-> h2s_Hydrogen sulfide_H2S [periplasmic]

3. 1.0L-Glutamine(perip)<=>1.0L-Glutamine(ext)
   gln L L-Glutamine [periplasmic] <-> gln L L-Glutamine [extracellular space]

4. 1.04-Phospho-L-aspartate(perip)<=>1.04-Phospho-L-aspartate(ext)
   4pasp 4-Phospho-L-aspartate [periplasmic] <-> 4pasp 4-Phospho-L-aspartate [extracellular space]

5. 1.0H2O(cytop)+1.0ATP(cytop)+1.0Copper(cytop)=>1.0ADP(cytop)+1.0Orthophosphate(cytop)+1.0Copper(perip)
   cu2 Copper [cytoplasmic] + atp ATP [cytoplasmic] + H2O [cytoplasmic] -> cu2 Copper [periplasmic] + adp ADP [cytoplasmic] + pi Orthophosphate [cytoplasmic]

6. 1.0Copper(cytop)<=>1.0Copper(perip)
   cu2 Copper [cytoplasmic] <-> cu2 Copper [periplasmic]

7. 1.0Copper(ext)<=>1.0Copper(perip)
   cu2 Copper [extracellular space] <-> cu2 Copper [periplasmic]

8. ADP+phosphate+4H(P)->ATP+H2O+4H(In)
   adp ADP [cytoplasmic] + 4 h H+ [periplasmic] + pi Orthophosphate [cytoplasmic] -> atp ATP [cytoplasmic] + H2O [cytoplasmic] + 4 h H+ [cytoplasmic]

9. Oxygen+2Ubiquinol-8+4H+(In)=>2Ubiquinone-8+2H2O+4H+(P)
   2 C00390 Ubiquinol-8 [cytoplasmic] + o2 Oxygen [periplasmic] + 4 h H+ [cytoplasmic] -> 2 q8 Ubiquinone-8 [cytoplasmic] + 4 h H+ [periplasmic] + 2 H2O [cytoplasmic]

10. 1.0L-Ornithine(perip)+1.0H+(perip)=>1.0H+(cytop)+1.0L-Ornithine(cytop)
   orn L-Ornithine [periplasmic] + h H+ [periplasmic] -> orn L-Ornithine [cytoplasmic] + h H+ [cytoplasmic]

11. 1.0H2O(cytop)+1.0ATP(cytop)+1.0H+(cytop)=>1.0ADP(cytop)+1.0Orthophosphate(cytop)+1.0H+(perip)
   atp ATP [cytoplasmic] + H2O [cytoplasmic] + h H+ [cytoplasmic] -> adp ADP [cytoplasmic] + h H+ [periplasmic] + pi Orthophosphate [cytoplasmic]

12. 1.0D-Alanine(perip)+1.0H+(perip)=>1.0D-Alanine(cytop)+1.0H+(cytop)
   h H+ [periplasmic] + ala D D-Alanine [periplasmic] -> ala D D-Alanine [cytoplasmic] + h H+ [cytoplasmic]

13. 1.0H+(cytop)<=>1.0H+(ext)
   h H+ [cytoplasmic] <-> h H+ [extracellular space]

14. 1.0NADH(cytop)+1.0NADP+(cytop)+1.0H+(perip)<=>1.0NADPH(cytop)+1.0NAD+(cytop)+1.0H+(cytop)
   nadp NADP+ [cytoplasmic] + h H+ [periplasmic] + nadh NADH [cytoplasmic] <-> nadph NADPH [cytoplasmic] + nad NAD+ [cytoplasmic] + h H+ [cytoplasmic]

15. 1.0Glycine(perip)+1.0H+(perip)=>1.0Glycine(cytop)+1.0H+(cytop)
   gly Glycine [periplasmic] + h H+ [periplasmic] -> gly Glycine [cytoplasmic] + h H+ [cytoplasmic]

16. 1.0LL-2,6-Diaminoheptanedioate(perip)+1.0H+(perip)=>1.0LL-2,6-Diaminoheptanedioate(cytop)+1.0H+(cytop)
   26dap LL LL-2,6-Diaminoheptanedioate [periplasmic] + h H+ [periplasmic] -> 26dap LL LL-2,6-Diaminoheptanedioate [cytoplasmic] + h H+ [cytoplasmic]

17. 1.0Folate(perip)+1.0H+(perip)=>1.0Folate(cytop)+1.0H+(cytop)
   fol Folate [periplasmic] + h H+ [periplasmic] -> fol Folate [cytoplasmic] + h H+ [cytoplasmic]

18. 1.0L-Histidine(perip)+1.0H+(perip)=>1.0L-Histidine(cytop)+1.0H+(cytop)
   h H+ [periplasmic] + his L L-Histidine [periplasmic] -> his L L-Histidine [cytoplasmic] + h H+ [cytoplasmic]

19. 1.0L-Glutamate5-semialdehyde(perip)+1.0H+(perip)=>1.0L-Glutamate5-semialdehyde(cytop)+1.0H+(cytop)
   glu5sa_L-Glutamate 5-semialdehyde_C5H9NO3 [periplasmic] + h H+ [periplasmic] -> glu5sa_L-Glutamate 5-semialdehyde_C5H9NO3 [cytoplasmic] + h H+ [cytoplasmic]

20. 1.04-Phospho-L-aspartate(perip)+1.0H+(perip)=>1.04-Phospho-L-aspartate(cytop)+1.0H+(cytop)
   h H+ [periplasmic] + 4pasp 4-Phospho-L-aspartate [periplasmic] -> h H+ [cytoplasmic] + 4pasp 4-Phospho-L-aspartate [cytoplasmic]

21. 1.0H2O(cytop)+1.0ATP(cytop)+1.0Copper(cytop)+1.0H+(perip)=>1.0H+(cytop)+1.0ADP(cytop)+1.0Orthophosphate(cytop)+1.0Copper(perip)
   cu2 Copper [cytoplasmic] + h H+ [periplasmic] + atp ATP [cytoplasmic] + H2O [cytoplasmic] -> cu2 Copper [periplasmic] + adp ADP [cytoplasmic] + pi Orthophosphate [cytoplasmic] + h H+ [cytoplasmic]

22. 1.0Orthophosphate(cytop)<=>1.0Orthophosphate(perip)
   pi Orthophosphate [cytoplasmic] <-> pi Orthophosphate [periplasmic]

23. 1.0Orthophosphate(ext)<=>1.0Orthophosphate(perip)
   pi Orthophosphate [extracellular space] <-> pi Orthophosphate [periplasmic]

24. 1.0D-Glutamate(perip)+4.0H+(perip)=>1.0D-Glutamate(cytop)+4.0H+(cytop)
   4 h H+ [periplasmic] + glu D D-Glutamate [periplasmic] -> glu D D-Glutamate [cytoplasmic] + 4 h H+ [cytoplasmic]

25. 1.0L-Phenylalanine(perip)+1.0H+(perip)=>1.0H+(cytop)+1.0L-Phenylalanine(cytop)
   phe L L-Phenylalanine [periplasmic] + h H+ [periplasmic] -> phe L L-Phenylalanine [cytoplasmic] + h H+ [cytoplasmic]

26. 1.0beta-Alanine(perip)+1.0H+(perip)=>1.0beta-Alanine(cytop)+1.0H+(cytop)
   ala B beta-Alanine [periplasmic] + h H+ [periplasmic] -> ala B beta-Alanine [cytoplasmic] + h H+ [cytoplasmic]

27. 1.0D-Glutamate(perip)+1.0H+(perip)=>1.0D-Glutamate(cytop)+1.0H+(cytop)
   h H+ [periplasmic] + glu D D-Glutamate [periplasmic] -> glu D D-Glutamate [cytoplasmic] + h H+ [cytoplasmic]

28. 1.0L-Valine(perip)+1.0H+(perip)=>1.0L-Valine(cytop)+1.0H+(cytop)
   val L L-Valine [periplasmic] + h H+ [periplasmic] -> val L L-Valine [cytoplasmic] + h H+ [cytoplasmic]

29. 1.0L-Threonine(perip)+1.0H+(perip)=>1.0L-Threonine(cytop)+1.0H+(cytop)
   thr L L-Threonine [periplasmic] + h H+ [periplasmic] -> thr L L-Threonine [cytoplasmic] + h H+ [cytoplasmic]

30. 1.0Sulfate(perip)+1.0H+(perip)=>1.0H+(cytop)+1.0Sulfate(cytop)
   so4 Sulfate [periplasmic] + h H+ [periplasmic] -> h H+ [cytoplasmic] + so4 Sulfate [cytoplasmic]

31. 1.0Sulfate(cytop)<=>1.0Sulfate(perip)
   so4 Sulfate [cytoplasmic] <-> so4 Sulfate [periplasmic]

32. 1.0Sulfate(perip)<=>1.0Sulfate(ext)
   so4 Sulfate [periplasmic] <-> so4 Sulfate [extracellular space]

33. 1.0H2O(cytop)+1.0Sulfate(perip)+1.0ATP(cytop)=>1.0ADP(cytop)+1.0Orthophosphate(cytop)+1.0Sulfate(cytop)
   so4 Sulfate [periplasmic] + atp ATP [cytoplasmic] + H2O [cytoplasmic] -> adp ADP [cytoplasmic] + pi Orthophosphate [cytoplasmic] + so4 Sulfate [cytoplasmic]

34. 1.0L-Aspartate(perip)+1.0H+(perip)=>1.0L-Aspartate(cytop)+1.0H+(cytop)
   h H+ [periplasmic] + asp L L-Aspartate [periplasmic] -> asp L L-Aspartate [cytoplasmic] + h H+ [cytoplasmic]

35. 1.0N-Acetylornithine(perip)+1.0H+(perip)=>1.0H+(cytop)+1.0N-Acetylornithine(cytop)
   acorn N-Acetylornithine [periplasmic] + h H+ [periplasmic] -> acorn N-Acetylornithine [cytoplasmic] + h H+ [cytoplasmic]

36. 1.0L-Tryptophan(perip)+1.0H+(perip)=>1.0H+(cytop)+1.0L-Tryptophan(cytop)
   h H+ [periplasmic] + trp L L-Tryptophan [periplasmic] -> trp L L-Tryptophan [cytoplasmic] + h H+ [cytoplasmic]

37. 1.0L-Alanine(perip)+1.0H+(perip)=>1.0L-Alanine(cytop)+1.0H+(cytop)
   h H+ [periplasmic] + ala L L-Alanine [periplasmic] -> ala L L-Alanine [cytoplasmic] + h H+ [cytoplasmic]

38. 1.0L-Citrulline(perip)+1.0H+(perip)=>1.0H+(cytop)+1.0L-Citrulline(cytop)
   citr L L-Citrulline [periplasmic] + h H+ [periplasmic] -> citr L L-Citrulline [cytoplasmic] + h H+ [cytoplasmic]

39. 1.0L-Asparagine(perip)+1.0H+(perip)=>1.0L-Asparagine(cytop)+1.0H+(cytop)
   asn L L-Asparagine [periplasmic] + h H+ [periplasmic] -> asn L L-Asparagine [cytoplasmic] + h H+ [cytoplasmic]

40. 1.0S-Adenosyl-L-homocysteine(perip)+1.0H+(perip)=>1.0S-Adenosyl-L-homocysteine(cytop)+1.0H+(cytop)
   h H+ [periplasmic] + ahcys S-Adenosyl-L-homocysteine [periplasmic] -> ahcys S-Adenosyl-L-homocysteine [cytoplasmic] + h H+ [cytoplasmic]

41. 1.0Carbamate(perip)+1.0H+(perip)=>1.0Carbamate(cytop)+1.0H+(cytop)
   cbm Carbamate [periplasmic] + h H+ [periplasmic] -> cbm Carbamate [cytoplasmic] + h H+ [cytoplasmic]

42. 1.0O-Phospho-L-homoserine(perip)+1.0H+(perip)=>1.0H+(cytop)+1.0O-Phospho-L-homoserine(cytop)
   phom O-Phospho-L-homoserine [periplasmic] + h H+ [periplasmic] -> phom O-Phospho-L-homoserine [cytoplasmic] + h H+ [cytoplasmic]

43. 1.0Acetate(cytop)+1.0H+(perip)=>1.0H+(cytop)+1.0Acetate(perip)
   ac Acetate [cytoplasmic] + h H+ [periplasmic] -> ac Acetate [periplasmic] + h H+ [cytoplasmic]

44. 1.0Acetate(ext)<=>1.0Acetate(perip)
   ac Acetate [extracellular space] <-> ac Acetate [periplasmic]

45. 1.0L-Homocysteine(perip)+1.0H+(perip)=>1.0L-Homocysteine(cytop)+1.0H+(cytop)
   hcys L L-Homocysteine [periplasmic] + h H+ [periplasmic] -> hcys L L-Homocysteine [cytoplasmic] + h H+ [cytoplasmic]

46. 1.0L-Arginine(perip)+1.0H+(perip)=>1.0L-Arginine(cytop)+1.0H+(cytop)
   arg L L-Arginine [periplasmic] + h H+ [periplasmic] -> arg L L-Arginine [cytoplasmic] + h H+ [cytoplasmic]

47. 1.0L-Aspartate(perip)+4.0H+(perip)=>1.0L-Aspartate(cytop)+4.0H+(cytop)
   4 h H+ [periplasmic] + asp L L-Aspartate [periplasmic] -> asp L L-Aspartate [cytoplasmic] + 4 h H+ [cytoplasmic]

48. 1.0Hexadecanoicacid(cytop)+1.0H+(perip)=>1.0Hexadecanoicacid(perip)+1.0H+(cytop)
   hdca_Hexadecanoic acid_C16H32O2 [cytoplasmic] + h H+ [periplasmic] -> hdca_Hexadecanoic acid_C16H32O2 [periplasmic] + h H+ [cytoplasmic]

49. 1.0Hexadecanoicacid(perip)+1.0ATP(cytop)+1.0CoA(cytop)=>1.0Diphosphate(cytop)+1.0Palmitoyl-CoA(cytop)+1.0AMP(cytop)
   hdca_Hexadecanoic acid_C16H32O2 [periplasmic] + coa CoA [cytoplasmic] + atp ATP [cytoplasmic] -> ppi Diphosphate [cytoplasmic] + pmtcoa Palmitoyl-CoA [cytoplasmic] + amp AMP [cytoplasmic]

50. 1.0Diphosphate(cytop)<=>1.0Diphosphate(perip)
   ppi Diphosphate [cytoplasmic] <-> ppi Diphosphate [periplasmic]

51. 1.0Diphosphate(ext)<=>1.0Diphosphate(perip)
   ppi Diphosphate [extracellular space] <-> ppi Diphosphate [periplasmic]

52. 1.0Hexadecanoicacid(ext)<=>1.0Hexadecanoicacid(perip)
   hdca_Hexadecanoic acid_C16H32O2 [extracellular space] <-> hdca_Hexadecanoic acid_C16H32O2 [periplasmic]

53. 1.0L-Proline(perip)+1.0H+(perip)=>1.0L-Proline(cytop)+1.0H+(cytop)
   pro L L-Proline [periplasmic] + h H+ [periplasmic] -> pro L L-Proline [cytoplasmic] + h H+ [cytoplasmic]

54. 1.0L-Tyrosine(perip)+1.0H+(perip)=>1.0H+(cytop)+1.0L-Tyrosine(cytop)
   h H+ [periplasmic] + tyr L L-Tyrosine [periplasmic] -> h H+ [cytoplasmic] + tyr L L-Tyrosine [cytoplasmic]

55. 1.0N-Carbamoyl-L-aspartate(perip)+1.0H+(perip)=>1.0N-Carbamoyl-L-aspartate(cytop)+1.0H+(cytop)
   cbasp N-Carbamoyl-L-aspartate [periplasmic] + h H+ [periplasmic] -> cbasp N-Carbamoyl-L-aspartate [cytoplasmic] + h H+ [cytoplasmic]

56. 1.0Acetyladenylate(cytop)+1.0H+(perip)=>1.0H+(cytop)+1.0Acetyladenylate(perip)
   HC01672_Acetyl adenylate_C12H16N5O8P [cytoplasmic] + h H+ [periplasmic] -> h H+ [cytoplasmic] + HC01672_Acetyl adenylate_C12H16N5O8P [periplasmic]

57. 1.0Acetyladenylate(ext)<=>1.0Acetyladenylate(perip)
   HC01672_Acetyl adenylate_C12H16N5O8P [extracellular space] <-> HC01672_Acetyl adenylate_C12H16N5O8P [periplasmic]

58. 1.0L-Leucine(perip)+1.0H+(perip)=>1.0L-Leucine(cytop)+1.0H+(cytop)
   leu L L-Leucine [periplasmic] + h H+ [periplasmic] -> leu L L-Leucine [cytoplasmic] + h H+ [cytoplasmic]

59. 1.0H+(perip)+1.0L-Lysine(perip)=>1.0H+(cytop)+1.0L-Lysine(cytop)
   lys L L-Lysine [periplasmic] + h H+ [periplasmic] -> lys L L-Lysine [cytoplasmic] + h H+ [cytoplasmic]

60. 1.0L-Homoserine(perip)+1.0H+(perip)=>1.0L-Homoserine(cytop)+1.0H+(cytop)
   hom L L-Homoserine [periplasmic] + h H+ [periplasmic] -> hom L L-Homoserine [cytoplasmic] + h H+ [cytoplasmic]

61. 1.0meso-2,6-Diaminoheptanedioate(perip)+1.0H+(perip)=>1.0meso-2,6-Diaminoheptanedioate(cytop)+1.0H+(cytop)
   h H+ [periplasmic] + 26dap M meso-2,6-Diaminoheptanedioate [periplasmic] -> 26dap M meso-2,6-Diaminoheptanedioate [cytoplasmic] + h H+ [cytoplasmic]

62. 1.0S-Adenosyl-L-methionine(perip)+1.0H+(perip)=>1.0S-Adenosyl-L-methionine(cytop)+1.0H+(cytop)
   amet S-Adenosyl-L-methionine [periplasmic] + h H+ [periplasmic] -> amet S-Adenosyl-L-methionine [cytoplasmic] + h H+ [cytoplasmic]

63. 1.0L-Methionine(perip)+1.0H+(perip)=>1.0H+(cytop)+1.0L-Methionine(cytop)
   h H+ [periplasmic] + met L L-Methionine [periplasmic] -> met L L-Methionine [cytoplasmic] + h H+ [cytoplasmic]

64. 1.0L-Isoleucine(perip)+1.0H+(perip)=>1.0L-Isoleucine(cytop)+1.0H+(cytop)
   ile L L-Isoleucine [periplasmic] + h H+ [periplasmic] -> ile L L-Isoleucine [cytoplasmic] + h H+ [cytoplasmic]

65. 1.0Propionyladenylate(cytop)+1.0H+(perip)=>1.0Propionyladenylate(perip)+1.0H+(cytop)
   C05983 Propionyladenylate [cytoplasmic] + h H+ [periplasmic] -> C05983 Propionyladenylate [periplasmic] + h H+ [cytoplasmic]

66. 1.0Propionyladenylate(ext)<=>1.0Propionyladenylate(perip)
   C05983 Propionyladenylate [extracellular space] <-> C05983 Propionyladenylate [periplasmic]

67. 1.0L-Cysteine(perip)+1.0H+(perip)=>1.0L-Cysteine(cytop)+1.0H+(cytop)
   cys L L-Cysteine [periplasmic] + h H+ [periplasmic] -> cys L L-Cysteine [cytoplasmic] + h H+ [cytoplasmic]

68. 1.0L-Cysteine(perip)<=>1.0L-Cysteine(ext)
   cys L L-Cysteine [periplasmic] <-> cys L L-Cysteine [cytoplasmic]

69. 1.0L-Serine(perip)+1.0H+(perip)=>1.0H+(cytop)+1.0L-Serine(cytop)
   ser L L-Serine [periplasmic] + h H+ [periplasmic] -> ser L L-Serine [cytoplasmic] + h H+ [cytoplasmic]

70. 1.0L-Glutamate(perip)+1.0H+(perip)=>1.0L-Glutamate(cytop)+1.0H+(cytop)
   h H+ [periplasmic] + glu L L-Glutamate [periplasmic] -> glu L L-Glutamate [cytoplasmic] + h H+ [cytoplasmic]

71. 1.0L-Glutamine(perip)+1.0H+(perip)=>1.0H+(cytop)+1.0L-Glutamine(cytop)
   gln L L-Glutamine [periplasmic] + h H+ [periplasmic] -> gln L L-Glutamine [cytoplasmic] + h H+ [cytoplasmic]

72. 1.0L-Aspartate4-semialdehyde(perip)+1.0H+(perip)=>1.0H+(cytop)+1.0L-Aspartate4-semialdehyde(cytop)
   h H+ [periplasmic] + aspsa_L-Aspartate 4-semialdehyde_C4H7NO3 [periplasmic] -> aspsa_L-Aspartate 4-semialdehyde_C4H7NO3 [cytoplasmic] + h H+ [cytoplasmic]

73. 1.0L-Glutamate(perip)+4.0H+(perip)=>1.0L-Glutamate(cytop)+4.0H+(cytop)
   4 h H+ [periplasmic] + glu L L-Glutamate [periplasmic] -> glu L L-Glutamate [cytoplasmic] + 4 h H+ [cytoplasmic]

74. 1.0(9Z)-Hexadecenoicacid(cytop)+1.0H+(perip)=>1.0(9Z)-Hexadecenoicacid(perip)+1.0H+(cytop)
   C08362_(9Z)-Hexadecenoic acid_C16H30O2 [cytoplasmic] + h H+ [periplasmic] -> C08362_(9Z)-Hexadecenoic acid_C16H30O2 [periplasmic] + h H+ [cytoplasmic]

75. 1.0(9Z)-Hexadecenoicacid(ext)<=>1.0(9Z)-Hexadecenoicacid(perip)
   C08362_(9Z)-Hexadecenoic acid_C16H30O2 [extracellular space] <-> C08362_(9Z)-Hexadecenoic acid_C16H30O2 [periplasmic]

76. 1.0L-Alanine(perip)<=>1.0L-Alanine(ext)
   ala L L-Alanine [periplasmic] <-> ala L L-Alanine [extracellular space]

77. 1.0L-Citrulline(perip)<=>1.0L-Citrulline(ext)
   citr L L-Citrulline [periplasmic] <-> citr L L-Citrulline [extracellular space]

78. 1.0gamma-L-Glutamyl-L-cysteine(perip)=>1.0gamma-L-Glutamyl-L-cysteine(cytop)
   glucys gamma-L-Glutamyl-L-cysteine [periplasmic] -> glucys gamma-L-Glutamyl-L-cysteine [cytoplasmic]

79. 1.0Urea(perip)<=>1.0Urea(ext)
   urea Urea [periplasmic] <-> urea Urea [extracellular space]

80. 1.0Glycine(perip)<=>1.0Glycine(ext)
   gly Glycine [periplasmic] <-> gly Glycine [extracellular space]

81. 1.0S-Adenosyl-L-methionine(perip)<=>1.0S-Adenosyl-L-methionine(ext)
   amet S-Adenosyl-L-methionine [periplasmic] <-> amet S-Adenosyl-L-methionine [extracellular space]

82. 1.0Undecaprenyl-diphospho-N-acetylmuramoyl-(N-acetylglucosamine)-L-alanyl-D-glutamyl-meso-2,6-diaminopimeloyl-D-alanyl-D-alanine(cytop)=>1.0Undecaprenyl-diphospho-N-acetylmuramoyl-(N-acetylglucosamine)-L-alanyl-D-glutamyl-meso-2,6-diaminopimeloyl-D-alanyl-D-alanine(perip)
   uaagmda Undecaprenyl-diphospho-N-acetylmuramoyl-(N-acetylglucosamine)-L-alanyl-D-glutamyl-meso-2,6-diaminopimeloyl-D-alanyl-D-alanine [cytoplasmic] -> uaagmda Undecaprenyl-diphospho-N-acetylmuramoyl-(N-acetylglucosamine)-L-alanyl-D-glutamyl-meso-2,6-diaminopimeloyl-D-alanyl-D-alanine [periplasmic]

83. 1.0Undecaprenyl-diphospho-N-acetylmuramoyl-(N-acetylglucosamine)-L-alanyl-D-glutamyl-meso-2,6-diaminopimeloyl-D-alanyl-D-alanine(ext)<=>1.0Undecaprenyl-diphospho-N-acetylmuramoyl-(N-acetylglucosamine)-L-alanyl-D-glutamyl-meso-2,6-diaminopimeloyl-D-alanyl-D-alanine(perip)
   uaagmda Undecaprenyl-diphospho-N-acetylmuramoyl-(N-acetylglucosamine)-L-alanyl-D-glutamyl-meso-2,6-diaminopimeloyl-D-alanyl-D-alanine [extracellular space] <-> uaagmda Undecaprenyl-diphospho-N-acetylmuramoyl-(N-acetylglucosamine)-L-alanyl-D-glutamyl-meso-2,6-diaminopimeloyl-D-alanyl-D-alanine [periplasmic]

84. 1.0Oxygen(ext)<=>1.0Oxygen(perip)
   o2 Oxygen [extracellular space] <-> o2 Oxygen [periplasmic]

85. 1.0N-Acetylornithine(perip)<=>1.0N-Acetylornithine(ext)
   acorn N-Acetylornithine [periplasmic] <-> acorn N-Acetylornithine [extracellular space]

86. 1.0H2O(cytop)<=>1.0H2O(perip)
   H2O [cytoplasmic] <-> H2O [periplasmic]

87. 1.0O-Phospho-L-homoserine(perip)<=>1.0O-Phospho-L-homoserine(ext)
   phom O-Phospho-L-homoserine [periplasmic] <-> phom O-Phospho-L-homoserine [extracellular space]

88. 1.0N-Carbamoyl-L-aspartate(perip)<=>1.0N-Carbamoyl-L-aspartate(ext)
   cbasp N-Carbamoyl-L-aspartate [periplasmic] <-> cbasp N-Carbamoyl-L-aspartate [extracellular space]

89. S-Adenosylmethioninamine+Spermidine=>5'-Methylthioadenosine+Spermine
   spmd Spermidine [cytoplasmic] + ametam S-Adenosylmethioninamine [cytoplasmic] -> sprm Spermine [cytoplasmic] + h H+ [extracellular space] + 5mta 5'-Methylthioadenosine [cytoplasmic]

90. 1.0Biomass(cytop)<=>1.0Biomass(ext)
   e-Biomass e-Biomass null [cytoplasmic] <-> e-Biomass e-Biomass null [extracellular space]

91. 1.0L-Aspartate4-semialdehyde(perip)<=>1.0L-Aspartate4-semialdehyde(ext)
   aspsa_L-Aspartate 4-semialdehyde_C4H7NO3 [periplasmic] <-> aspsa_L-Aspartate 4-semialdehyde_C4H7NO3 [extracellular space]

92. 1.0L-Proline(perip)<=>1.0L-Proline(ext)
   pro L L-Proline [periplasmic] <-> pro L L-Proline [extracellular space]

93. 1.0CO2(ext)<=>1.0CO2(perip)
   co2 CO2 [extracellular space] <-> co2 CO2 [periplasmic]

94. 1.0Triphosphate(ext)<=>1.0Triphosphate(perip)
   pppi Triphosphate [extracellular space] <-> pppi Triphosphate [periplasmic]

95. 1.0Triphosphate(cytop)<=>1.0Triphosphate(perip)
   pppi Triphosphate [cytoplasmic] <-> pppi Triphosphate [periplasmic]

96. 1.0L-Threonine(perip)<=>1.0L-Threonine(ext)
   thr L L-Threonine [periplasmic] <-> thr L L-Threonine [extracellular space]

97. 1.0L-Glutamate5-semialdehyde(perip)<=>1.0L-Glutamate5-semialdehyde(ext)
   glu5sa_L-Glutamate 5-semialdehyde_C5H9NO3 [periplasmic] <-> glu5sa_L-Glutamate 5-semialdehyde_C5H9NO3 [extracellular space]

98. 1.0L-Leucine(perip)<=>1.0L-Leucine(ext)
   leu L L-Leucine [periplasmic] <-> leu L L-Leucine [extracellular space]

99. 1.0Ammonia(cytop)<=>1.0Ammonia(perip)
   nh4 Ammonia [cytoplasmic] <-> nh4 Ammonia [periplasmic]

100. 1.0Ammonia(ext)<=>1.0Ammonia(perip)
   nh4 Ammonia [extracellular space] <-> nh4 Ammonia [periplasmic]

101. 1.0L-Isoleucine(perip)<=>1.0L-Isoleucine(ext)
   ile L L-Isoleucine [periplasmic] <-> ile L L-Isoleucine [extracellular space]

102. 1.0Folate(perip)<=>1.0Folate(ext)
   fol Folate [periplasmic] <-> fol Folate [extracellular space]

103. 1.0D-Alanyl-D-alanine(perip)<=>1.0D-Alanyl-D-alanine(ext)
   alaala D-Alanyl-D-alanine [periplasmic] <-> alaala D-Alanyl-D-alanine [extracellular space]

104. 1.0L-Histidine(perip)<=>1.0L-Histidine(ext)
   his L L-Histidine [periplasmic] <-> his L L-Histidine [extracellular space]

105. 1.0L-Glutamate(perip)<=>1.0L-Glutamate(ext)
   glu L L-Glutamate [periplasmic] <-> glu L L-Glutamate [extracellular space]

106. 1.0D-Alanyl-D-alanine(perip)=>1.0D-Alanyl-D-alanine(cytop)
   alaala D-Alanyl-D-alanine [periplasmic] -> alaala D-Alanyl-D-alanine [cytoplasmic]

107. 1.0L-Lysine(perip)<=>1.0L-Lysine(ext)
   lys L L-Lysine [periplasmic] <-> lys L L-Lysine [extracellular space]

108. 1.0Oxygen(cytop)<=>1.0Oxygen(perip)
   o2 Oxygen [cytoplasmic] <-> o2 Oxygen [periplasmic]

109. 1.0D-Alanine(perip)<=>1.0D-Alanine(ext)
   ala D D-Alanine [periplasmic] <-> ala D D-Alanine [extracellular space]

110. 1.0Urea(perip)<=>1.0Urea(cytop)
   urea Urea [periplasmic] <-> urea Urea [cytoplasmic]

111. 1.0LL-2,6-Diaminoheptanedioate(perip)<=>1.0LL-2,6-Diaminoheptanedioate(cytop)
   26dap LL LL-2,6-Diaminoheptanedioate [periplasmic] <-> 26dap LL LL-2,6-Diaminoheptanedioate [extracellular space]

112. 1.0Cys-Gly(perip)=>1.0Cys-Gly(cytop)
   cgly Cys-Gly [periplasmic] -> cgly Cys-Gly [cytoplasmic]

113. 1.0L-Valine(perip)<=>1.0L-Valine(ext)
   val L L-Valine [periplasmic] <-> val L L-Valine [extracellular space]

114. 1.0gamma-L-Glutamyl-L-cysteine(perip)<=>1.0gamma-L-Glutamyl-L-cysteine(ext)
   glucys gamma-L-Glutamyl-L-cysteine [periplasmic] <-> glucys gamma-L-Glutamyl-L-cysteine [extracellular space]

115. 1.0beta-Alanine(perip)<=>1.0beta-Alanine(ext)
   ala B beta-Alanine [periplasmic] <-> ala B beta-Alanine [extracellular space]

116. 1.0L-Aspartate(perip)<=>1.0L-Aspartate(ext)
   asp L L-Aspartate [periplasmic] <-> asp L L-Aspartate [extracellular space]

117. 1.0HCO3-(cytop)<=>1.0HCO3-(perip)
   hco3 HCO3- [cytoplasmic] <-> hco3 HCO3- [periplasmic]

118. 1.0HCO3-(ext)<=>1.0HCO3-(perip)
   hco3 HCO3- [extracellular space] <-> hco3 HCO3- [periplasmic]

119. 1.0Nitrite(ext)<=>1.0Nitrite(perip)
   no2 Nitrite [extracellular space] <-> no2 Nitrite [periplasmic]

120. 1.0Cys-Gly(perip)<=>1.0Cys-Gly(ext)
   cgly Cys-Gly [periplasmic] <-> cgly Cys-Gly [extracellular space]

121. 1.0meso-2,6-Diaminoheptanedioate(perip)<=>1.0meso-2,6-Diaminoheptanedioate(ext)
   26dap M meso-2,6-Diaminoheptanedioate [periplasmic] <-> 26dap M meso-2,6-Diaminoheptanedioate [extracellular space]

122. 1.0S-Adenosyl-L-homocysteine(perip)<=>1.0S-Adenosyl-L-homocysteine(ext)
   ahcys S-Adenosyl-L-homocysteine [periplasmic] <-> ahcys S-Adenosyl-L-homocysteine [extracellular space]

123. 1.0L-Tyrosine(perip)<=>1.0L-Tyrosine(ext)
   tyr L L-Tyrosine [periplasmic] <-> tyr L L-Tyrosine [extracellular space]

124. 1.0L-Methionine(perip)<=>1.0L-Methionine(ext)
   met L L-Methionine [periplasmic] <-> met L L-Methionine [extracellular space]

125. 1.0L-Serine(perip)<=>1.0L-Serine(ext)
   ser L L-Serine [periplasmic] <-> ser L L-Serine [extracellular space]

126. 1.0L-Homoserine(perip)<=>1.0L-Homoserine(ext)
   hom L L-Homoserine [periplasmic] <-> hom L L-Homoserine [extracellular space]

127. 1.0L-Phenylalanine(perip)<=>1.0L-Phenylalanine(ext)
   phe L L-Phenylalanine [periplasmic] <-> phe L L-Phenylalanine [extracellular space]

128. 1.0D-Glutamate(perip)<=>1.0D-Glutamate(ext)
   glu D D-Glutamate [periplasmic] <-> glu D D-Glutamate [extracellular space]

129. 1.0L-Homocysteine(perip)<=>1.0L-Homocysteine(ext)
   hcys L L-Homocysteine [periplasmic] <-> hcys L L-Homocysteine [extracellular space]

130. 1.0CO2(cytop)<=>1.0CO2(perip)
   co2 CO2 [cytoplasmic] <-> co2 CO2 [periplasmic]

131. 1.0Carbamate(perip)<=>1.0Carbamate(ext)
   cbm Carbamate [periplasmic] <-> cbm Carbamate [extracellular space]

132. 1.0H2O(ext)<=>1.0H2O(perip)
   H2O [extracellular space] <-> H2O [periplasmic]

133. 1.0L-Ornithine(perip)<=>1.0L-Ornithine(ext)
   orn L-Ornithine [periplasmic] <-> orn L-Ornithine [extracellular space]

134. 1.0L-Arginine(perip)<=>1.0L-Arginine(ext)
   arg L L-Arginine [periplasmic] <-> arg L L-Arginine [extracellular space]

135. 1.0L-Tryptophan(perip)<=>1.0L-Tryptophan(ext)
   trp L L-Tryptophan [periplasmic] <-> trp L L-Tryptophan [extracellular space]

136. 1.0L-Asparagine(perip)<=>1.0L-Asparagine(ext)
   asn L L-Asparagine [periplasmic] <-> asn L L-Asparagine [extracellular space]

137. 1.0Fe2+(ext)<=>1.0Fe2+(perip)
   fe2 Fe2+ [extracellular space] <-> fe2 Fe2+ [periplasmic]

138. 1.0Fe2+(cytop)<=>1.0Fe2+(perip)
   fe2 Fe2+ [cytoplasmic] <-> fe2 Fe2+ [periplasmic]

139. 1.0H2O(cytop)+1.0Fe2+(perip)+1.0ATP(cytop)+1.0Copper(cytop)=>1.0ADP(cytop)+1.0Orthophosphate(cytop)+1.0Copper(perip)+1.0Fe2+(cytop)
   cu2 Copper [cytoplasmic] + fe2 Fe2+ [periplasmic] + atp ATP [cytoplasmic] + H2O [cytoplasmic] -> cu2 Copper [periplasmic] + adp ADP [cytoplasmic] + fe2 Fe2+ [cytoplasmic] + pi Orthophosphate [cytoplasmic]

140. 1.0H2O(cytop)+1.0ATP(cytop)+1.0Fe2+(cytop)=>1.0Fe2+(perip)+1.0ADP(cytop)+1.0Orthophosphate(cytop)
   fe2 Fe2+ [cytoplasmic] + atp ATP [cytoplasmic] + H2O [cytoplasmic] -> adp ADP [cytoplasmic] + fe2 Fe2+ [periplasmic] + pi Orthophosphate [cytoplasmic]

141. Hydroxylamine+H2O+2Ubiquinone-8=>Nitrite+2Ubiquinol-8+H+
   H2O [periplasmic] + 2 q8 Ubiquinone-8 [cytoplasmic] + ham Hydroxylamine [periplasmic] -> 2 C00390 Ubiquinol-8 [cytoplasmic] + no2 Nitrite [periplasmic] + h H+ [periplasmic]

Subsystem: Transport